. (ModelSEED/MicrobiomeNotebooks): Glycine, serine and threonine metabolism
Organism: Intestinimonas butyriciproducens
19 reactions and 24 genes.
The model file names no subsystems; reactions are grouped by the subsystem or pathway that their identifiers have in BiGG, VMH, KEGG or MetaCyc, so a group may be only a fragment of its pathway.

1. ATP:L-aspartate 4-phosphotransferase, EC 2.7.2.4
   ATP + L-Aspartate ⇌ ADP + 4-Phospho-L-aspartate  (cytosol)
   Genes: GDCFAC_09720

2. L-Aspartate-4-semialdehyde:NADP+ oxidoreductase (phosphorylating), EC 1.2.1.11
   NADPH + H+ + 4-Phospho-L-aspartate → NADP + Phosphate + L-Aspartate4-semialdehyde  (cytosol)
   Genes: GDCFAC_07575

3. L-Homoserine:NAD+ oxidoreductase, EC 1.1.1.3
   NAD + L-Homoserine ⇌ NADH + H+ + L-Aspartate4-semialdehyde  (cytosol)
   Genes: GDCFAC_09725

4. L-Homoserine:NADP+ oxidoreductase, EC 1.1.1.3
   NADP + L-Homoserine ⇌ NADPH + H+ + L-Aspartate4-semialdehyde  (cytosol)
   Genes: GDCFAC_09725

5. ATP:L-homoserine O-phosphotransferase, EC 2.7.1.39
   ATP + L-Homoserine → ADP + H+ + O-Phospho-L-homoserine  (cytosol)
   Genes: GDCFAC_10705

6. O-phospho-L-homoserine phosphate-lyase (adding water;L-threonine-forming), EC 4.2.3.1, 4.2.99.2
   H2O + O-Phospho-L-homoserine → Phosphate + L-Threonine  (cytosol)
   Genes: GDCFAC_08115 or GDCFAC_15215

7. L-threonine ammonia-lyase (2-oxobutanoate-forming), EC 4.3.1.19
   L-Threonine → NH3 + 2-Oxobutyrate  (cytosol)
   Genes: GDCFAC_03515

8. L-threonine acetaldehyde-lyase (glycine-forming), EC 4.1.2.5
   L-Threonine ⇌ Glycine + Acetaldehyde  (cytosol)
   Genes: GDCFAC_10285

9. 5,10-Methylenetetrahydrofolate:glycine hydroxymethyltransferase, EC 2.1.2.1
   H2O + Glycine + 5-10-Methylenetetrahydrofolate ⇌ L-Serine + Tetrahydrofolate  (cytosol)
   Genes: GDCFAC_05850

10. L-serine ammonia-lyase, EC 4.2.1.13, 4.3.1.17, 4.3.1.19
   L-Serine → NH3 + Pyruvate  (cytosol)
   Genes: GDCFAC_03515 or (GDCFAC_11200 and GDCFAC_11205)

11. L-serine hydro-lyase [adding 1-C-(indol-3-yl)glycerol 3-phosphate; L-tryptophan and glyceraldehyde-3-phosphate-forming], EC 4.2.1.20
   L-Serine + Indoleglycerol phosphate → H2O + L-Tryptophan + Glyceraldehyde3-phosphate  (cytosol)
   Genes: GDCFAC_06805 and GDCFAC_06800

12. S-aminomethyldihydrolipoylprotein:(6S)-tetrahydrofolate aminomethyltransferase (ammonia-forming), EC 2.1.2.10
   Tetrahydrofolate + S-Aminomethyldihydrolipoylprotein → NH3 + 5-10-Methylenetetrahydrofolate + Dihydrolipolprotein  (cytosol)
   Genes: GDCFAC_09980 and GDCFAC_09985

13. dihydrolipoylprotein:NAD+ oxidoreductase, EC 1.8.1.4
   NAD + Dihydrolipolprotein ⇌ NADH + H+ + Lipoylprotein  (cytosol)
   Genes: GDCFAC_09950

14. glycine:lipoylprotein oxidoreductase (decarboxylating and acceptor-aminomethylating), EC 1.4.4.2
   Glycine + H+ + Lipoylprotein → CO2 + S-Aminomethyldihydrolipoylprotein  (cytosol)
   Genes: GDCFAC_09970 or GDCFAC_09975

15. L-Allothreonine acetaldehyde-lyase, EC 4.1.2.48, 4.1.2.49, 4.1.2.5
   L-Allothreonine ⇌ Glycine + Acetaldehyde  (cytosol)
   Genes: GDCFAC_10285

16. O-phospho-L-serine phosphohydrolase, EC 3.1.3.3
   H2O + phosphoserine → Phosphate + L-Serine  (cytosol)
   Genes: GDCFAC_10705 or GDCFAC_12870

17. 3-Phospho-D-glycerate:NAD+ 2-oxidoreductase, EC 1.1.1.95
   NAD + 3-Phosphoglycerate ⇌ NADH + H+ + 3-Phosphonooxypyruvate  (cytosol)
   Genes: GDCFAC_01365 or GDCFAC_10270 or GDCFAC_11770

18. 3-Phosphoserine:2-oxoglutarate aminotransferase, EC 2.6.1.52
   2-Oxoglutarate + phosphoserine ⇌ L-Glutamate + 3-Phosphonooxypyruvate  (cytosol)
   Genes: GDCFAC_01370

19. choline dehydrogenase, EC 1.1.1.1
   NAD + Choline ⇌ NADH + H+ + Betaine aldehyde  (cytosol)
   Genes: GDCFAC_12480